One subsystem of AGORA 1.03 Clostridium botulinum A str. Hall, a genome-scale metabolic model of Clostridium botulinum A str. Hall: 8 reactions and 9 genes.

1. D-Fructose 1-Phosphate D-Glyceraldehyde-3-Phosphate-Lyase, EC 4.1.2.13
   D-Fructose 1-phosphate <=> Dihydroxyacetone phosphate + D-Glyceraldehyde  (cytosol)
   Genes: g.1489.peg.624

2. Triokinase, EC 2.7.1.28
   ATP + D-Glyceraldehyde => ADP + Glyceraldehyde 3-phosphate + H+  (cytosol)
   Genes: g.1489.peg.1009

3. Fucokinase, EC 2.7.1.52
   ATP + L-fucose => ADP + L-Fucose 1-phosphate + H+  (cytosol)
   Genes: g.1489.peg.525

4. Mannose-1-Phosphate Guanylyltransferase (GDP), EC 2.7.7.22
   GDP + H+ + D-Mannose 1-phosphate => GDP-alpha-D-mannose(2-) + phosphate  (cytosol)
   Genes: ((g.1489.peg.633)) or ((g.1489.peg.633))

5. Phosphomannomutase, EC 5.4.2.8
   D-Mannose 1-phosphate <=> D-Mannose 6-phosphate  (cytosol)
   Genes: g.1489.peg.2797

6. Mannose-6-Phosphate Isomerase, EC 5.3.1.8
   D-Mannose 6-phosphate <=> D-Fructose 6-phosphate  (cytosol)
   Genes: g.1489.peg.1986 or g.1489.peg.2532

7. sorbitol-6-phosphate dehydrogenase, EC 1.1.1.140
   NAD+ + D-Sorbitol 6-phosphate <=> D-Fructose 6-phosphate + H+ + NADH  (cytosol)
   Genes: ((g.1489.peg.2584)) or ((g.1489.peg.2584))

8. xylose isomerase, EC 5.3.1.5
   D-glucose <=> D-Fructose  (cytosol)
   Genes: g.1489.peg.2374

Subsystem: Fructose and mannose metabolism